Organism: Homo sapiens
Category: Metabolic

Description:
A triglyceride (TG, triacylglycerol, TAG, or triacylglyceride) is an ester derived from glycerol and three fatty acids. Triglycerides are the main constituents of body fat in humans and other animals, as well as vegetable fat. They are also present in the blood to enable the bidirectional transference of adipose fat and blood glucose from the liver, and are a major component of human skin oils. (Wikipedia) De novo biosynthesis of triglycerides is also known as the phosphatidic acid pathway, and it is mainly associated with the liver and adipose tissue. All membrane-localized enzymes are coloured dark green in the image. First, dihydroxyacetone phosphate (or glycerone phosphate) from glycolysis is used by the cytosolic enzyme glycerol-3-phosphate dehydrogenase [NAD(+)] to synthesize sn-glycerol 3-phosphate. Second, the mitochondrial outer membrane enzyme glycerol-3-phosphate acyltransferase esterifies an acyl-group to the sn-1 position of sn-glycerol 3-phosphate to form 1-acyl-sn-glycerol 3-phosphate (lysophosphatidic acid or LPA). The next three steps are localized to the endoplasmic reticulum membrane. The enzyme 1-acyl-sn-glycerol-3-phosphate acyltransferase converts LPA into phosphatidic acid (1,2-diacyl-sn-glycerol 3-phosphate) by esterifying an acyl-group to the sn-2 position of the glycerol backbone. Next, magnesium-dependent phosphatidate phosphatase catalyzes the conversion of phosphatidic acid into diacylglycerol. Last, the enzyme diacylglycerol O-acyltransferase synthesizes triacylglycerol from diacylglycerol and a fatty acyl-CoA.

Steps:
1. NADH + Dihydroxyacetone phosphate + Hydrogen Ion => NAD + Glycerol 3-phosphate; enzyme: Glycerol-3-phosphate dehydrogenase [NAD(+)], cytoplasmic (GPD1)
2. Octanoyl-CoA + Glycerol 3-phosphate => Coenzyme A + LPA(8:0/0:0); enzyme: Glycerol-3-phosphate acyltransferase 1, mitochondrial (GPAM)
3. LPA(8:0/0:0) + Anteisoheneicosanoyl-CoA => Coenzyme A + PA(8:0/a-21:0); enzyme: 1-acyl-sn-glycerol-3-phosphate acyltransferase alpha (AGPAT1)
4. Water + PA(8:0/a-21:0) => DG(8:0/a-21:0/0:0) + Phosphate; enzyme: Phosphatidate phosphatase LPIN1 (LPIN1)
5. DG(8:0/a-21:0/0:0) + Isodocosanoyl-CoA => Coenzyme A + TG(8:0/a-21:0/i-22:0); enzyme: Diacylglycerol O-acyltransferase 1 (DGAT1)

Linked pathways:
Glycolysis via Dihydroxyacetone phosphate

Proteins:
Glycerol-3-phosphate acyltransferase 1, mitochondrial (GPAM, Q9HCL2); Glycerol-3-phosphate dehydrogenase [NAD(+)], cytoplasmic (GPD1, P21695); 1-acyl-sn-glycerol-3-phosphate acyltransferase alpha (AGPAT1, Q99943); Diacylglycerol O-acyltransferase 1 (DGAT1, O75907); Phosphatidate phosphatase LPIN1 (LPIN1, Q14693)

Metabolites:
Anteisoheneicosanoyl-CoA; Coenzyme A; DG(8:0/a-21:0/0:0); Dihydroxyacetone phosphate; Glycerol 3-phosphate; Hydrogen Ion; Isodocosanoyl-CoA; LPA(8:0/0:0); NAD; NADH; Octanoyl-CoA; PA(8:0/a-21:0); Phosphate; TG(8:0/a-21:0/i-22:0); Water

References:
PMID 18238778, PMID 21873652, PMID 16214399, PMID 8944226, PMID 24549054, PMID 7772607, PMID 14702039, PMID 17974005

Pathway: De Novo Triacylglycerol Biosynthesis TG(8:0/a-21:0/i-22:0) (SMP0037486, PW038389)